Vitamin B12 metabolism in Lactobacillus acidophilus ATCC 4796
Subsystem of AGORA2 Lactobacillus acidophilus ATCC 4796, a genome-scale metabolic model of Lactobacillus acidophilus ATCC 4796, version 2.01. It holds 4 reactions and 3 genes.
Reactions are grouped by the subsystem they have in other AGORA2 strains.

reaction | equation | compartment | EC | gene rule | PMID
CBIAT: Cobinamide adenyltransferase | ATP + Cobinamide + H+ ⇌ Adenosyl cobinamide + triphosphate(5-) | cytoplasm | 2.5.1.17 | 525306.3.peg.1547 | -
CBLAT: cob(I)alamin adenosyltransferase | ATP + Cob(I)alamin + H+ ⇌ Adenosylcobalamin + triphosphate(5-) | cytoplasm | 2.5.1.17 | 525306.3.peg.1547 | -
CYRDAAT: cob(I)yrinic acid a,c-diamide adenosyltransferase | ATP + Cob(I)yrinate a,c diamide + H+ → Adenosyl cobyrinate diamide + triphosphate(5-) | cytoplasm | 2.5.1.17 | 525306.3.1547_31.peg | -
ADCYRS: adenosylcobyric acid synthase (glutamine-hydrolysing) | Adenosyl cobyrinate diamide + 4 ATP + 4 L-glutamine + 4 H2O → adenosyl-cobyric acid + 4 ADP + 4 L-glutamate + 4 H+ + 4 phosphate | cytoplasm | 6.3.5.10 | 525306.3.1675.peg | -

Genes: 525306.3.1675.peg, 525306.3.peg.1547, 525306.3.1547_31.peg